# De Novo Triacylglycerol Biosynthesis TG(24:1(15Z)/22:5(7Z,10Z,13Z,16Z,19Z)/20:4(8Z,11Z,14Z,17Z)) (SMP0024111, PW024986)

Organism: Homo sapiens
Category: Metabolic

## Description
A triglyceride (TG, triacylglycerol, TAG, or triacylglyceride) is an ester derived from glycerol and three fatty acids. Triglycerides are the main constituents of body fat in humans and other animals, as well as vegetable fat. They are also present in the blood to enable the bidirectional transference of adipose fat and blood glucose from the liver, and are a major component of human skin oils. (Wikipedia) De novo biosynthesis of triglycerides is also known as the phosphatidic acid pathway, and it is mainly associated with the liver and adipose tissue. All membrane-localized enzymes are coloured dark green in the image. First, dihydroxyacetone phosphate (or glycerone phosphate) from glycolysis is used by the cytosolic enzyme glycerol-3-phosphate dehydrogenase [NAD(+)] to synthesize sn-glycerol 3-phosphate. Second, the mitochondrial outer membrane enzyme glycerol-3-phosphate acyltransferase esterifies an acyl-group to the sn-1 position of sn-glycerol 3-phosphate to form 1-acyl-sn-glycerol 3-phosphate (lysophosphatidic acid or LPA). The next three steps are localized to the endoplasmic reticulum membrane. The enzyme 1-acyl-sn-glycerol-3-phosphate acyltransferase converts LPA into phosphatidic acid (1,2-diacyl-sn-glycerol 3-phosphate) by esterifying an acyl-group to the sn-2 position of the glycerol backbone. Next, magnesium-dependent phosphatidate phosphatase catalyzes the conversion of phosphatidic acid into diacylglycerol. Last, the enzyme diacylglycerol O-acyltransferase synthesizes triacylglycerol from diacylglycerol and a fatty acyl-CoA.

## Reactions and transport
1. NADH + Dihydroxyacetone phosphate + Hydrogen Ion => NAD + Glycerol 3-phosphate; catalysed by Glycerol-3-phosphate dehydrogenase [NAD(+)], cytoplasmic (GPD1)
2. Nervonoyl-CoA + Glycerol 3-phosphate => Coenzyme A + LPA(24:1(15Z)/0:0); catalysed by Glycerol-3-phosphate acyltransferase 1, mitochondrial (GPAM)
3. Clupanodonoyl-CoA + LPA(24:1(15Z)/0:0) => Coenzyme A + PA(24:1(15Z)/22:5(7Z,10Z,13Z,16Z,19Z)); catalysed by 1-acyl-sn-glycerol-3-phosphate acyltransferase alpha (AGPAT1)
4. Water + PA(24:1(15Z)/22:5(7Z,10Z,13Z,16Z,19Z)) => DG(24:1(15Z)/22:5(7Z,10Z,13Z,16Z,19Z)/0:0) + Phosphate; catalysed by Phosphatidate phosphatase LPIN1 (LPIN1)
5. DG(24:1(15Z)/22:5(7Z,10Z,13Z,16Z,19Z)/0:0) + Eicosatetraenoyl-CoA => Coenzyme A + TG(24:1(15Z)/22:5(7Z,10Z,13Z,16Z,19Z)/20:4(8Z,11Z,14Z,17Z)); catalysed by Diacylglycerol O-acyltransferase 1 (DGAT1)

## Linked pathways
Glycolysis via Dihydroxyacetone phosphate

## Proteins
Glycerol-3-phosphate acyltransferase 1, mitochondrial (GPAM, Q9HCL2); Glycerol-3-phosphate dehydrogenase [NAD(+)], cytoplasmic (GPD1, P21695); 1-acyl-sn-glycerol-3-phosphate acyltransferase alpha (AGPAT1, Q99943); Diacylglycerol O-acyltransferase 1 (DGAT1, O75907); Phosphatidate phosphatase LPIN1 (LPIN1, Q14693)

## Metabolites
Clupanodonoyl-CoA; Coenzyme A; DG(24:1(15Z)/22:5(7Z,10Z,13Z,16Z,19Z)/0:0); Dihydroxyacetone phosphate; Eicosatetraenoyl-CoA; Glycerol 3-phosphate; Hydrogen Ion; LPA(24:1(15Z)/0:0); NAD; NADH; Nervonoyl-CoA; PA(24:1(15Z)/22:5(7Z,10Z,13Z,16Z,19Z)); Phosphate; TG(24:1(15Z)/22:5(7Z,10Z,13Z,16Z,19Z)/20:4(8Z,11Z,14Z,17Z)); Water

## References
PMID 18238778, PMID 21873652, PMID 16214399, PMID 8944226, PMID 24549054, PMID 7772607, PMID 14702039, PMID 17974005